workspaceWorkingMsiModel25Aug (franciscozorrilla/Chalmers-iGEM2018): Phosphonate and phosphinate metabolism
Organism: an organism or community that the file does not name
18 reactions and 4 genes.

reaction | equation | compartment | EC | gene rule | PMID
r_0274: choline phosphate cytididyltransferase | choline phosphate + CTP + H+ → CDP-choline + diphosphate | system | 2.7.7.15 | KQC43699.1 or KQC43872.1 | -
r_2528: cholinephosphotransferase (1-16:0, 2-16:1), ER membrane | CDP-choline + diglyceride (1-16:0, 2-16:1) → CMP + H+ + phosphatidylcholine (1-16:0, 2-16:1) | system | 2.7.8.1, 2.7.8.2 | KQC41468.1 or KQC43452.1 | -
r_2529: cholinephosphotransferase (1-16:1, 2-16:1), ER membrane | CDP-choline + diglyceride (1-16:1, 2-16:1) → CMP + H+ + phosphatidylcholine (1-16:1, 2-16:1) | system | 2.7.8.1, 2.7.8.2 | KQC41468.1 or KQC43452.1 | -
r_2530: cholinephosphotransferase (1-18:0, 2-16:1), ER membrane | CDP-choline + diglyceride (1-18:0, 2-16:1) → CMP + H+ + phosphatidylcholine (1-18:0, 2-16:1) | system | 2.7.8.1, 2.7.8.2 | KQC41468.1 or KQC43452.1 | -
r_2531: cholinephosphotransferase (1-18:1, 2-16:1), ER membrane | CDP-choline + diglyceride (1-18:1, 2-16:1) → CMP + H+ + phosphatidylcholine (1-18:1, 2-16:1) | system | 2.7.8.1, 2.7.8.2 | KQC41468.1 or KQC43452.1 | -
r_2532: cholinephosphotransferase (1-16:0, 2-18:1), ER membrane | CDP-choline + diglyceride (1-16:0, 2-18:1) → CMP + H+ + phosphatidylcholine (1-16:0, 2-18:1) | system | 2.7.8.1, 2.7.8.2 | KQC41468.1 or KQC43452.1 | -
r_2533: cholinephosphotransferase (1-16:1, 2-18:1), ER membrane | CDP-choline + diglyceride (1-16:1, 2-18:1) → CMP + H+ + phosphatidylcholine (1-16:1, 2-18:1) | system | 2.7.8.1, 2.7.8.2 | KQC41468.1 or KQC43452.1 | -
r_2534: cholinephosphotransferase (1-18:0, 2-18:1), ER membrane | CDP-choline + diglyceride (1-18:0, 2-18:1) → CMP + H+ + phosphatidylcholine (1-18:0, 2-18:1) | system | 2.7.8.1, 2.7.8.2 | KQC41468.1 or KQC43452.1 | -
r_2535: cholinephosphotransferase (1-18:1, 2-18:1), ER membrane | CDP-choline + diglyceride (1-18:1, 2-18:1) → CMP + H+ + phosphatidylcholine (1-18:1, 2-18:1) | system | 2.7.8.1, 2.7.8.2 | KQC41468.1 or KQC43452.1 | -
r_0885: phosphoethanolamine cytidyltransferase | CTP + H+ + O-phosphoethanolamine → CDP-ethanolamine + diphosphate | system | 2.7.7.14 | KQC43699.1 or KQC43872.1 | -
r_2520: ethanolaminephosphotransferase (1-16:0, 2-16:1), ER membrane | CDP-ethanolamine + diglyceride (1-16:0, 2-16:1) → CMP + H+ + phosphatidylethanolamine (1-16:0, 2-16:1) | system | 2.7.8.1, 2.7.8.2 | KQC41468.1 or KQC43452.1 | -
r_2521: ethanolaminephosphotransferase (1-16:1, 2-16:1), ER membrane | CDP-ethanolamine + diglyceride (1-16:1, 2-16:1) → CMP + H+ + phosphatidylethanolamine (1-16:1, 2-16:1) | system | 2.7.8.1, 2.7.8.2 | KQC41468.1 or KQC43452.1 | -
r_2522: ethanolaminephosphotransferase (1-18:0, 2-16:1), ER membrane | CDP-ethanolamine + diglyceride (1-18:0, 2-16:1) → CMP + H+ + phosphatidylethanolamine (1-18:0, 2-16:1) | system | 2.7.8.1, 2.7.8.2 | KQC41468.1 or KQC43452.1 | -
r_2523: ethanolaminephosphotransferase (1-18:1, 2-16:1), ER membrane | CDP-ethanolamine + diglyceride (1-18:1, 2-16:1) → CMP + H+ + phosphatidylethanolamine (1-18:1, 2-16:1) | system | 2.7.8.1, 2.7.8.2 | KQC41468.1 or KQC43452.1 | -
r_2524: ethanolaminephosphotransferase (1-16:0, 2-18:1), ER membrane | CDP-ethanolamine + diglyceride (1-16:0, 2-18:1) → CMP + H+ + phosphatidylethanolamine (1-16:0, 2-18:1) | system | 2.7.8.1, 2.7.8.2 | KQC41468.1 or KQC43452.1 | -
r_2525: ethanolaminephosphotransferase (1-16:1, 2-18:1), ER membrane | CDP-ethanolamine + diglyceride (1-16:1, 2-18:1) → CMP + H+ + phosphatidylethanolamine (1-16:1, 2-18:1) | system | 2.7.8.1, 2.7.8.2 | KQC41468.1 or KQC43452.1 | -
r_2526: ethanolaminephosphotransferase (1-18:0, 2-18:1), ER membrane | CDP-ethanolamine + diglyceride (1-18:0, 2-18:1) → CMP + H+ + phosphatidylethanolamine (1-18:0, 2-18:1) | system | 2.7.8.1, 2.7.8.2 | KQC41468.1 or KQC43452.1 | -
r_2527: ethanolaminephosphotransferase (1-18:1, 2-18:1), ER membrane | CDP-ethanolamine + diglyceride (1-18:1, 2-18:1) → CMP + H+ + phosphatidylethanolamine (1-18:1, 2-18:1) | system | 2.7.8.1, 2.7.8.2 | KQC41468.1 or KQC43452.1 | -

Genes: KQC43699.1, KQC43872.1, KQC41468.1, KQC43452.1